Path2Models BMID000000140438: Fatty acid degradation
Organism: Paenibacillus polymyxa (strain SC2)
10 reactions and 15 genes.
The model assigns no subsystems; reactions are grouped by the KEGG pathway of their KEGG reaction, so a group may be only a fragment of its pathway. Arrows are two-way because the pipeline did not curate directions.

1. Long-chain-fatty-acid:[acyl-carrier-protein] ligase (AMP-forming), EC 6.2.1.20
   ATP + oleate + holo-[acyl-carrier protein] <=> diphosphate(3-) + AMP + acyl-[acyl-carrier protein]  (intracellular)
   Genes: PPSC2_p0516

2. Palmitate:CoA ligase (AMP-forming), EC 6.2.1.12, 6.2.1.3
   diphosphate(3-) + AMP + palmitoyl-CoA <=> palmitate + CoA + ATP  (intracellular)
   Genes: MetaCyc_GBY1_84_MONOMER

3. butanoyl-CoA:acetyl-CoA C-butanoyltransferase, EC 2.3.1.155, 2.3.1.16, 2.3.1.9
   CoA + 3-oxohexanoyl-CoA <=> acetyl-CoA(4-) + butanoyl-CoA  (intracellular)
   Genes: PPSC2_c1256

4. Acetyl-CoA:acetyl-CoA C-acetyltransferase, EC 2.3.1.16, 2.3.1.9
   CoA + acetoacetyl-CoA(4-) <=> 2 acetyl-CoA(4-)  (intracellular)
   Genes: PPSC2_c1256

5. Fatty acid,reduced-flaboprotein:oxygen oxidoreductase (RH-hydroxylating or -epoxidizing), EC 1.14.14.1
   2-hydroxy fatty acid + H2O + an oxidized flavoprotein <=> a reduced flavoprotein + dioxygen + fatty acid anion  (intracellular)
   Genes: PPSC2_c3726

6. Aldehyde:NAD+ oxidoreductase, EC 1.2.1.3, 1.2.1.5
   H2O + aldehyde + NAD(+) <=> 2 H(+) + NADH(2-) + fatty acid anion  (intracellular)
   Genes: MetaCyc_GBY1_85_MONOMER or MetaCyc_GBY1_802_MONOMER

7. primary_alcohol:NAD+ oxidoreductase, EC 1.1.1.1, 1.1.1.71
   H(+) + NADH(2-) + aldehyde <=> NAD(+) + a primary alcohol  (intracellular)
   Genes: PPSC2_c0332 or PPSC2_c3256 or PPSC2_c5318 or MetaCyc_GBY1_299_MONOMER or MetaCyc_GBY1_353_MONOMER or MetaCyc_GBY1_2770_MONOMER or MetaCyc_GBY1_4154_MONOMER

8. (S)-3-Hydroxybutanoyl-CoA:NAD+ oxidoreductase, EC 1.1.1.157, 1.1.1.211, 1.1.1.35
   H(+) + NADH(2-) + acetoacetyl-CoA(4-) <=> (S)-3-hydroxybutanoyl-CoA(4-) + NAD(+)  (intracellular)
   Genes: PPSC2_c3072

9. (S)-3-Hydroxybutanoyl-CoA hydro-lyase, EC 4.2.1.-, 4.2.1.116, 4.2.1.17, 4.2.1.55
   H2O + crotonoyl-CoA(4-) <=> (S)-3-hydroxybutanoyl-CoA(4-)  (intracellular)

10. rubredoxin:NAD+ oxidoreductase, EC 1.18.1.1, 1.18.1.3, 1.18.1.4
   H(+) + 2 a reduced rubredoxin + NAD(+) <=> NADH(2-) + 2 an oxidized rubredoxin  (intracellular)
   Genes: MetaCyc_GBY1_5352_MONOMER